phospholipases in an organism or community that the file does not name
Subsystem of complete metabolite info (LewisLabUCSD/celegans_reconciliation), a genome-scale metabolic model of an organism or community that the file does not name. It holds 7 reactions and 18 genes.

reaction | equation | compartment | EC | gene rule | PMID
PHOSPHOLIPASE_A1_RXN_c: Phospholipase A1 | H2O [cytosol] + a phosphatidylcholine [nucleus] → a 1-lysophosphatidylcholine [extracellular space] + a carboxylate [cytosol] | several | 3.1.1.32 | - | -
PHOSPHOLIPASE_C_RXN_m: Phospholipase C | H2O [extracellular space] + a phosphatidylcholine [mitochondrion] → phosphoryl-choline [extracellular space] + a 1,2-diacylglycerol [cytosol] | several | 3.1.4.3 | plc-3 | 19923421, 19730689, 15194811, 16186564, 18369461
PHOSPHOLIPASE_C_RXN_n: Phospholipase C | H2O [mitochondrion] + a phosphatidylcholine [mitochondrion] → phosphoryl-choline [mitochondrion] + a 1,2-diacylglycerol [cytosol] | several | 3.1.4.3 | (plc-1) or (plc-2) or (plc-4) or (plc-3) | 15958491, 19747540, 19923421, 19730689, 15194811, 16186564, 18369461
PHOSPHOLIPASE_C_RXN_c: Phospholipase C | H2O [cytosol] + a phosphatidylcholine [nucleus] → phosphoryl-choline [cytosol] + a 1,2-diacylglycerol [cytosol] | several | 3.1.4.3 | (plc-2) or (plc-4) | 15958491, 19747540
PHOSPHOLIPASE_A2_RXN_c: Phospholipase A2 | H2O [cytosol] + a phosphatidylcholine [nucleus] → a 1-acyl-2-lyso-glycerophosphocholine [cytosol] + a carboxylate [cytosol] | several | 3.1.1.4 | (ipla-3) or (M05B5.4) or (H23N18.5) or (B0478.3) or (C31H1.5) or (Y69A2AL.2) or (T21D12.7) or (F44B9.10) or (C07E3.9) or (F35C11.5) or (F28A10.7) or (C03H5.4) or (Y52B11A.8) | -
PHOSCHOL_RXN_n: Phospholipase D | H2O [mitochondrion] + a phosphatidylcholine [mitochondrion] → choline [mitochondrion] + a 1,2-diacyl-sn-glycerol-3-phosphate [cytosol] | several | 3.1.4.4 | pld-1 | -
PHOSCHOL_RXN_c: Phospholipase D | H2O [cytosol] + a phosphatidylcholine [nucleus] → choline [extracellular space] + a 1,2-diacyl-sn-glycerol-3-phosphate [cytosol] | several | 3.1.4.4 | pld-1 | -